Pathway: Fructose and mannose metabolism - Chlamydia muridarum Nigg3 CMUT3-5
KEGG pathway cmz00051
Organism: Chlamydia muridarum Nigg3 CMUT3-5 (Prokaryotes > Bacteria > Chlamydiota > Chlamydia)
The steps and any description are KEGG's general ones. This genome's genes are matched to them by orthology.
Class: Metabolism > Carbohydrate metabolism

Reactions:
D-Mannose 6-phosphate <=> D-Mannose 1-phosphate (R01818, EC 5.4.2.8). Catalysed by phosphomannomutase: TAC_02990.
D-Fructose 6-phosphate => D-Fructose 1,6-bisphosphate. ATP + D-Fructose 6-phosphate <=> ADP + D-Fructose 1,6-bisphosphate (R00756, EC 2.7.1.11). Catalysed by 6-phosphofructokinase 1: TAC_02500.
D-Fructose 6-phosphate <=> D-Fructose 1,6-bisphosphate. Diphosphate + D-Fructose 6-phosphate <=> Orthophosphate + D-Fructose 1,6-bisphosphate (R00764, EC 2.7.1.90). Catalysed by diphosphate-dependent phosphofructokinase: TAC_02510.
D-Fructose 1,6-bisphosphate <=> D-Glyceraldehyde 3-phosphate. D-Fructose 1,6-bisphosphate <=> Glycerone phosphate + D-Glyceraldehyde 3-phosphate (R01068, EC 4.1.2.13). Catalysed by fructose-bisphosphate aldolase, class I: TAC_02570.
D-Glyceraldehyde 3-phosphate <=> Glycerone phosphate (R01015, EC 5.3.1.1). Catalysed by triosephosphate isomerase (TIM): TAC_03185.
D-Fructose 1-phosphate <=> Glycerone phosphate + D-Glyceraldehyde (R02568, EC 4.1.2.13). Catalysed by fructose-bisphosphate aldolase, class I: TAC_02570.
